Phosphonate and phosphinate metabolism in Escherichia coli O26:H11 (strain 11368 / EHEC)
Subsystem of Path2Models BMID000000141297, a genome-scale metabolic model of Escherichia coli O26:H11 (strain 11368 / EHEC). It holds 7 reactions and 10 genes.
The model assigns no subsystems; reactions are grouped by the KEGG pathway of their KEGG reaction, so a group may be only a fragment of its pathway. Arrows are two-way because the pipeline did not curate directions.

reaction | equation | compartment | EC | gene rule | PMID
Phosphonoacetate phosphonohydrolase | H2O + hydrogen phosphonatoacetate(2-) <-> H(+) + acetate + phosphate | intracellular | 3.11.1.2 | ECO26_5220 | -
CTP:choline-phosphate cytidylyltransferase | diphosphate(3-) + CMP-N-trimethyl-2-aminoethylphosphonate <-> CTP(3-) + N-Trimethyl-2-aminoethylphosphonate | intracellular | 2.7.7.15 | ECO26_0260 | -
acetyl-CoA:demethylphosphinothricin N-acetyltransferase | H(+) + CoA + N-acetyl demethylphosphinothricin <-> acetyl-CoA(4-) + demethyl-phosphinothricin | intracellular | 2.3.1.- | ECO26_2049 | -
RXN0-6732.c | H(+) + methylphosphonate + ATP <-> alpha-D-ribose 1-methylphosphonate 5-triphosphate + adenine | intracellular | 2.7.8.37 | ECO26_5209 or ECO26_5212 or ECO26_5213 or ECO26_5214 | -
RXN0-6733.c | 2 H(+) + diphosphate(3-) + alpha-D-ribose 1-methylphosphonate 5-phosphate <-> alpha-D-ribose 1-methylphosphonate 5-triphosphate + H2O | intracellular | 3.6.1.63 | ECO26_5208 | -
alpha-D-Ribose 1-methylphosphonate 5-phosphate <=> alpha-D-Ribose-1,2-cyclic-phosphate-5-phosphate + Methane | alpha-D-ribose 1-methylphosphonate 5-phosphate <-> kegg_C20440 + methane | intracellular | 4.7.1.1 | ECO26_5211 | -
alpha-D-Ribose-1,2-cyclic-phosphate-5-phosphate + H2O <=> D-Ribose 1,5-bisphosphate | kegg_C20440 + H2O <-> alpha-D-ribose 1,5-bisphosphate | intracellular | 3.1.4.55 | ECO26_5205 | -

Genes: ECO26_5220, ECO26_0260, ECO26_2049, ECO26_5209, ECO26_5212, ECO26_5213, ECO26_5214, ECO26_5208, ECO26_5211, ECO26_5205